Reactions with no subsystem in an organism or community that the file does not name
Subsystem of SRR9205533.asm1 (Gibbons-Lab/2021_microbiome_course_data), a genome-scale metabolic model of an organism or community that the file does not name. It holds 28 reactions and 21 genes.

reaction | equation | compartment | EC | gene rule | PMID
AALDH: Aryl alcohol dehydrogenase | NADH + Phenylacetaldehyde <=> NAD+ + Phenylethyl alcohol | cytosol | - | - | -
AIRCra: Phosphoribosylaminoimidazole carboxylase | 5-amino-1-(5-phospho-D-ribosyl)imidazole + ATP + CO2 + H2O => 5-Carboxyamino-1-(5-phospho-D-ribosyl)imidazole + ADP + 2 H+ + Phosphate | cytosol | - | k141_14_21 | -
AIRCrb: Phosphoribosylaminoimidazole carboxymutase | 5-Carboxyamino-1-(5-phospho-D-ribosyl)imidazole => 5-amino-1-(5-phospho-D-ribosyl)imidazole-4-carboxylate | cytosol | - | k141_14_22 | -
ASPO5_2: L-aspartate oxidase (deaminating; oxaloacetate) | L-Aspartate + H2O + O2 => Hydrogen peroxide + H+ + Ammonia + Oxaloacetate | cytosol | - | k141_55_295 | -
CATpp: Catalase  periplasm | 2 Hydrogen peroxide => 2 H2O + O2 | periplasm | - | k141_29_23 | -
CTPS1_2: CTP synthase (NH3) | ATP + Ammonia + UTP => ADP + CTP + H+ + Phosphate | cytosol | - | k141_9_67 | -
Growth: Biomass reaction | 0.000223 10-Formyltetrahydrofolate + 0.513689 L-Alanine + 0.000223 S-Adenosyl-L-methionine + 0.295792 L-Arginine + 0.241055 L-Asparagine + 0.241055 L-Aspartate + 54.1248 ATP + 0.005205 Calcium + 0.005205 Chloride + 0.000576 CoA + 0.0001 Co2+ + 0.133508 CTP + 0.000709 Copper + 0.09158 L-Cysteine + 0.026166 DATP + 0.027017 DCTP + 0.027017 DGTP + 0.026166 DTTP + 0.000223 FAD + 0.006715 Fe2+ + 0.007808 Iron (Fe3+) + 0.26316 L-Glutamine + 0.26316 L-Glutamate + 0.612638 Glycine + 0.215096 GTP + 48.6015 H2O + 0.094738 L-Histidine + 0.290529 L-Isoleucine + 0.195193 Potassium + 0.450531 L-Leucine + 0.343161 L-Lysine + 0.153686 L-Methionine + 0.008675 Magnesium + 0.000223 5,10-Methylenetetrahydrofolate + 0.000691 Manganese + 0.0001 Menaquinol 8 + 0.001831 NAD+ + 0.000447 NADP+ + 0.185265 L-Phenylalanine + 0.221055 L-Proline + 0.000223 Pyridoxal 5'-phosphate + 0.000223 Riboflavin C17H20N4O6 + 0.215792 L-Serine + 0.004338 Sulfate + 0.000223 5,6,7,8-Tetrahydrofolate + 0.000223 Thiamine diphosphate + 0.253687 L-Threonine + 0.056843 L-Tryptophan + 0.137896 L-Tyrosine + 0.1 Undecaprenyl-diphospho-N-acetylmuramoyl-(N-acetylglucosamine)-L-ala-D-glu-meso-2,6-diaminopimeloyl-D-ala-D-ala + 0.144104 UTP + 0.423162 L-Valine + 0.000341 Zinc => 53.95 ADP + 53.95 H+ + 53.9457 Phosphate + 0.773903 Diphosphate | cytosol | - | - | -
FGFT | N2-Formyl-N1-(5-phospho-D-ribosyl)glycinamide + 2 H+ + 5,6,7,8-Tetrahydrofolate => N1-(5-Phospho-D-ribosyl)glycinamide + H2O + 5,10-Methenyltetrahydrofolate | cytosol | - | k141_14_16 or k141_56_37 | -
FRDx: Fumarate reductase NADH | Fumarate + H+ + NADH => NAD+ + Succinate | cytosol | - | k141_4_121 | -
GALM: Aldose 1 epimerase | D-Galactose <=> Alpha D galactose | cytosol | - | k141_29_5 | -
GALK2: Galactokinase | Alpha D galactose + ATP => ADP + Alpha-D-Galactose 1-phosphate + H+ | cytosol | - | k141_38_6 | -
GLNS_1: Glutamine synthetase | ATP + L-Glutamate + Ammonia => ADP + L-Glutamine + Phosphate | cytosol | - | k141_11_27 | -
GLUTRS_2: Glutamyl tRNA synthetase | ATP + L-Glutamate + TRNA (Glu) => AMP + L-Glutamyl-tRNA(Glu) + Diphosphate | cytosol | - | k141_29_4 | -
GOR1: Glycine oxidoreductase (NADH) | Glyoxylate + 2 H+ + NADH + Ammonia => Glycine + H2O + NAD+ | cytosol | - | k141_67_60 | -
HISTDa_1: Histidinol dehydrogenase | L-Histidinol + NAD+ => 2 H+ + L-Histidinal + NADH | cytosol | - | k141_40_29 | -
HISTDb_1: Histidinal dehydrogenase | H2O + L-Histidinal + NAD+ => H+ + L-Histidine + NADH | cytosol | - | k141_40_29 | -
MECDPDH3_syn: 2C-methyl-D-erythritol 2,4 cyclodiphosphate dehydratase (FRDX) | 2-C-methyl-D-erythritol 2,4-cyclodiphosphate + 2 Reduced ferredoxin + H+ => 2 Oxidized ferredoxin + 1-hydroxy-2-methyl-2-(E)-butenyl 4-diphosphate + H2O | cytosol | - | k141_55_46 | -
NADHPO: NADH peroxidase | Hydrogen peroxide + H+ + NADH => 2 H2O + NAD+ | cytosol | 1.11.1.1 | k141_55_40 and k141_55_41 | -
NOX: NADH oxidase | H+ + NADH + O2 => Hydrogen peroxide + NAD+ | cytosol | 1.6.3.1, 1.6.3.3 | k141_67_44 | -
PDC | 2-(alpha-Hydroxyethyl)thiamine diphosphate <=> Acetaldehyde + Thiamine diphosphate | cytosol | - | - | -
ACLSa_1: Pyruvate acetaldehydetransferase (decarboxylating) | 2 H+ + Pyruvate + Thiamine diphosphate => 2-(alpha-Hydroxyethyl)thiamine diphosphate + CO2 | cytosol | - | k141_37_33 | -
ACHBS2: 2-aceto-2-hydroxybutanoate synthase | 2-(alpha-Hydroxyethyl)thiamine diphosphate + 2-Oxobutanoate => (S)-2-Aceto-2-hydroxybutanoate + H+ + Thiamine diphosphate | cytosol | - | k141_37_33 | -
ACLSb_1: Acetolactate synthase | 2-(alpha-Hydroxyethyl)thiamine diphosphate + Pyruvate => (S)-2-Acetolactate + H+ + Thiamine diphosphate | cytosol | - | k141_37_33 | -
PPTHpp: Phosphonate hydrogenase (periplasm) | H2O + Phosphonate => Hydrogen + Phosphate | periplasm | - | k141_28_44 | -
PREN: Prenyl transferase | Farnesyl diphosphate + 4 Isopentenyl diphosphate => All-trans-Heptaprenyl diphosphate + 4 Diphosphate | cytosol | - | k141_54_171 | -
UREA_1: Urease | H2O + Urea => CO2 + 2 Ammonia | cytosol | - | - | -
ANSN: Anthranilate synthase (NH3) | Chorismate + Ammonia => Anthranilate + H2O + Pyruvate | cytosol | - | - | -
ALAD_L2: L-alanine dehydrogenase | 2 H+ + NADH + Ammonia + Pyruvate => L-Alanine + H2O + NAD+ | cytosol | - | k141_67_60 | -